biotin biosynthesis I in Bacteroidales bacterium H8
Subsystem of 1807756.0 (lanl/friendlyNets), a genome-scale metabolic model of Bacteroidales bacterium H8. It holds 3 reactions and 3 genes.
The model file names no subsystems; reactions are grouped by the subsystem or pathway that their identifiers have in BiGG, VMH, KEGG or MetaCyc, so a group may be only a fragment of its pathway.

1. RXN-11481, EC 4.2.1.59
   3-hydroxypimeloyl-ACP-methyl-esters => Enoylpimeloyl-ACP-methyl-esters + H2O  (cytosol)
   Genes: MDA3821339.1 or MDA3822730.1

2. 3-oxo-glutaryl-[acp] methyl ester synthase
   Malonyl-acp-methyl-ester + Malonyl-acyl-carrierprotein- <=> 3-Ketoglutaryl-ACP-methyl-ester + CO2 + ACP  (cytosol)
   Genes: MDA3823424.1

3. RXN-11477, EC 4.2.1.59
   3-Hydroxyglutaryl-ACP-methyl-ester => Enoylglutaryl-ACP-methyl-esters + H2O  (cytosol)
   Genes: MDA3821339.1 or MDA3822730.1

Genes: MDA3821339.1, MDA3822730.1, MDA3823424.1